A KEGG organism pathway
Organism: Bacillus anthracis CDC 684 (Prokaryotes > Bacteria > Bacilli > Bacillus)
Derived from the reference map by orthology, which does not show that the pathway is active here.

Reaction sequence 1
(1) L-Aspartate => 4-Phospho-L-aspartate. ATP + L-Aspartate <=> ADP + 4-Phospho-L-aspartate (R00480, EC 2.7.2.4). Catalysed by aspartate kinase: dapG2 (BAMEG_0694), dapG1 (BAMEG_2781).
(2) 4-Phospho-L-aspartate => L-Aspartate 4-semialdehyde. L-Aspartate 4-semialdehyde + Orthophosphate + NADP+ <=> 4-Phospho-L-aspartate + NADPH + H+ (R02291, EC 1.2.1.11). Catalysed by aspartate-semialdehyde dehydrogenase: asd1 (BAMEG_2164), asd2 (BAMEG_0693).
(3) L-Aspartate 4-semialdehyde <=> L-Homoserine. L-Homoserine + NAD+ <=> L-Aspartate 4-semialdehyde + NADH + H+ (R01773, EC 1.1.1.3). Catalysed by homoserine dehydrogenase: hom1 (BAMEG_2623), hom2 (BAMEG_5698), BAMEG_1987. Alternatively: L-Homoserine + NADP+ <=> L-Aspartate 4-semialdehyde + NADPH + H+ (R01775, EC 1.1.1.3). Catalysed by homoserine dehydrogenase: hom1, hom2, BAMEG_1987.
(4) L-Homoserine => O-Phospho-L-homoserine. ATP + L-Homoserine <=> ADP + O-Phospho-L-homoserine (R01771, EC 2.7.1.39). Catalysed by homoserine kinase: thrB (BAMEG_2621).
(5) O-Phospho-L-homoserine => L-Threonine. O-Phospho-L-homoserine + H2O <=> L-Threonine + Orthophosphate (R01466, EC 4.2.3.1). Catalysed by threonine synthase: thrC (BAMEG_2622).

Reaction sequence 2
(1) Glycine + Lipoylprotein <=> [Protein]-S8-aminomethyldihydrolipoyllysine + CO2 (R03425, EC 1.4.4.2). Catalysed by glycine cleavage system P protein (glycine dehydrogenase) subunit 1: yqhJ (BAMEG_4483); glycine cleavage system P protein (glycine dehydrogenase) subunit 2: yqhK (BAMEG_4482).
(2) [Protein]-S8-aminomethyldihydrolipoyllysine + Tetrahydrofolate <=> Dihydrolipoylprotein + 5,10-Methylenetetrahydrofolate + Ammonia (R04125, EC 2.1.2.10). Catalysed by glycine cleavage system T protein (aminomethyltransferase): gcvT (BAMEG_4484).
(3) Dihydrolipoylprotein => Lipoylprotein. Dihydrolipoylprotein + NAD+ <=> Lipoylprotein + NADH + H+ (R03815, EC 1.8.1.4). Catalysed by dihydrolipoyl dehydrogenase: acoL (BAMEG_1823), pdhD (BAMEG_4222), bfmbC (BAMEG_4422).
(4) From the substrate of step 2: Glycine + Tetrahydrofolate => Ammonia + 5,10-Methylenetetrahydrofolate. Glycine + Tetrahydrofolate + NAD+ <=> 5,10-Methylenetetrahydrofolate + Ammonia + CO2 + NADH + H+ (R01221, EC 1.4.1.27). Catalysed by glycine cleavage system P protein (glycine dehydrogenase) subunit 1: yqhJ; glycine cleavage system P protein (glycine dehydrogenase) subunit 2: yqhK; dihydrolipoyl dehydrogenase: acoL, pdhD, bfmbC; glycine cleavage system T protein (aminomethyltransferase): gcvT; glycine cleavage system H protein: gcvH (BAMEG_5284).

Reaction sequence 3 (genes listed for only part of it)
(1) 3-Phospho-D-glycerate <=> 3-Phosphonooxypyruvate. 3-Phospho-D-glycerate + NAD+ <=> 3-Phosphonooxypyruvate + NADH + H+ (R01513, EC 1.1.1.95). Catalysed by D-3-phosphoglycerate dehydrogenase / 2-oxoglutarate reductase: BAMEG_1305.
(2) 3-Phosphonooxypyruvate <=> O-Phospho-L-serine. O-Phospho-L-serine + 2-Oxoglutarate <=> 3-Phosphonooxypyruvate + L-Glutamate (R04173, EC 2.6.1.52). Catalysed by phosphoserine aminotransferase: serC (BAMEG_1304).
(3) O-Phospho-L-serine => L-Serine. Reaction R00582. No gene is listed for this step.

Further reactions
  L-Aspartate 4-semialdehyde => L-2,4-Diaminobutanoate. L-Glutamate + L-Aspartate 4-semialdehyde <=> 2-Oxoglutarate + L-2,4-Diaminobutanoate (R06977, EC 2.6.1.76). Catalysed by diaminobutyrate-2-oxoglutarate transaminase: BAMEG_1313.
  Glycine <=> L-Serine. 5,10-Methylenetetrahydrofolate + Glycine + H2O <=> Tetrahydrofolate + L-Serine (R00945, EC 2.1.2.1). Catalysed by glycine hydroxymethyltransferase: glyA (BAMEG_5605).
  L-Serine => Pyruvate. L-Serine <=> Pyruvate + Ammonia (R00220, EC 4.3.1.17, 4.3.1.19). Catalysed by L-serine dehydratase: sdaAA2 (BAMEG_4400), sdaAB2 (BAMEG_4401), sdaAB1 (BAMEG_1315), sdaAA1 (BAMEG_1316); threonine dehydratase: tdcB (BAMEG_2132), ilvA (BAMEG_2738).
  L-Cystathionine <=> L-Cysteine. L-Cystathionine + H2O <=> L-Cysteine + Ammonia + 2-Oxobutanoate (R01001, EC 4.4.1.1). Catalysed by cystathionine gamma-lyase / homocysteine desulfhydrase: BAMEG_4637.
  Glycine <=> L-2-Amino-3-oxobutanoic acid. Acetyl-CoA + Glycine <=> CoA + L-2-Amino-3-oxobutanoic acid (R00371, EC 2.3.1.29). Catalysed by glycine C-acetyltransferase: BAMEG_3967.
  Aminoacetone => Methylglyoxal. Aminoacetone + H2O + Oxygen <=> Methylglyoxal + Ammonia + Hydrogen peroxide (R02529, EC 1.4.3.4). Catalysed by monoamine oxidase: BAMEG_2666, BAMEG_2568.
  L-Threonine => 2-Oxobutanoate. L-Threonine <=> 2-Oxobutanoate + Ammonia (R00996, EC 4.3.1.19). Catalysed by threonine dehydratase: tdcB, ilvA.
  L-Serine <=> D-Serine (R00589, EC 5.1.1.10). Catalysed by amino-acid racemase: BAMEG_5039, BAMEG_2373.
  D-Serine <=> Pyruvate. D-Serine <=> Pyruvate + Ammonia (R00221, EC 4.3.1.18). Catalysed by D-serine dehydratase: dsdA (BAMEG_2806).
  L-Serine => Phosphatidylserine. CDP-diacylglycerol + L-Serine <=> CMP + Phosphatidylserine (R01800, EC 2.7.8.8). Catalysed by CDP-diacylglycerol---serine O-phosphatidyltransferase: pssA (BAMEG_3610), BAMEG_3159.
  L-Serine => L-Tryptophan. L-Serine + Indoleglycerol phosphate <=> L-Tryptophan + D-Glyceraldehyde 3-phosphate + H2O (R02722, EC 4.2.1.20). Catalysed by tryptophan synthase alpha chain: trpA (BAMEG_3336); tryptophan synthase beta chain: trpB (BAMEG_3337).
  D-Glycerate <=> Hydroxypyruvate. D-Glycerate + NAD+ <=> Hydroxypyruvate + NADH + H+ (R01388, EC 1.1.1.81). Catalysed by glyoxylate/hydroxypyruvate/2-ketogluconate reductase: BAMEG_5192.
  D-Glycerate <=> Hydroxypyruvate. D-Glycerate + NADP+ <=> Hydroxypyruvate + NADPH + H+ (R01392, EC 1.1.1.79, 1.1.1.81). Catalysed by glyoxylate/hydroxypyruvate/2-ketogluconate reductase: BAMEG_5192.
  D-Glycerate => 2-Phospho-D-glycerate. D-Glycerate + ATP <=> 2-Phospho-D-glycerate + ADP (R08572, EC 2.7.1.165). Catalysed by glycerate 2-kinase: BAMEG_2386, BAMEG_0183.
  2-Phospho-D-glycerate <=> 3-Phospho-D-glycerate (R01518, EC 5.4.2.11, 5.4.2.12). Catalysed by 2,3-bisphosphoglycerate-dependent phosphoglycerate mutase: BAMEG_2515, BAMEG_5260, gpm (BAMEG_2113), BAMEG_0755, BAMEG_2843; 2,3-bisphosphoglycerate-independent phosphoglycerate mutase: gpmI (BAMEG_5418).

This pathway is Glycine, serine and threonine metabolism - Bacillus anthracis CDC 684.
KEGG pathway bah00260
Class: Metabolism > Amino acid metabolism

Modules complete in this genome
  Threonine biosynthesis, aspartate => homoserine => threonine (M00018)
  Glycine cleavage system (M00621)
